Path2Models BMID000000140503: Biosynthesis of type II polyketide products
Organism: Novosphingobium aromaticivorans (strain DSM 12444)
1 reaction and 6 genes.
The model assigns no subsystems; reactions are grouped by the KEGG pathway of their KEGG reaction, so a group may be only a fragment of its pathway. Arrows are two-way because the pipeline did not curate directions.

1. FMNH2:NAD+ oxidoreductase (MNXR55427_i), EC 1.5.1.-, 1.5.1.29, 1.5.1.39, 1.5.1.41, 1.5.1.42
   2 H(+) + NADH(2-) + flavin mononucleotide <-> FMNH2 + NAD(+)  (intracellular)
   Genes: MetaCyc_GHBU_3614_MONOMER or MetaCyc_GHBU_3621_MONOMER or MetaCyc_GHBU_3627_MONOMER or MetaCyc_GHBU_3751_MONOMER or MetaCyc_GHBU_91_MONOMER or MetaCyc_GHBU_1596_MONOMER

Genes: MetaCyc_GHBU_3614_MONOMER, MetaCyc_GHBU_3621_MONOMER, MetaCyc_GHBU_3627_MONOMER, MetaCyc_GHBU_3751_MONOMER, MetaCyc_GHBU_91_MONOMER, MetaCyc_GHBU_1596_MONOMER